# Fatty acid metabolism - Peptoniphilus sp. GNH
KEGG pathway amei01212
Organism: Peptoniphilus sp. GNH (Prokaryotes > Bacteria > other Bacillota > Peptoniphilus)
Genes are placed on KEGG's reference pathway by orthology. The organism may not use every step.
Class: Pathway map

[Reactions]
- Acetoacetyl-[acp] => (3R)-3-Hydroxybutanoyl-[acyl-carrier protein]. (3R)-3-Hydroxybutanoyl-[acyl-carrier protein] + NADP+ <=> Acetoacetyl-[acp] + NADPH + H+ (R04533, EC 1.1.1.100). Catalysed by 3-oxoacyl-[acyl-carrier protein] reductase: fabG (LV469_06960).
- 3-Oxohexanoyl-[acp] => (3R)-3-Hydroxyhexanoyl-[acyl-carrier protein]. (3R)-3-Hydroxyhexanoyl-[acyl-carrier protein] + NADP+ <=> 3-Oxohexanoyl-[acp] + NADPH + H+ (R04953, EC 1.1.1.100). Catalysed by 3-oxoacyl-[acyl-carrier protein] reductase: fabG.
- 3-Oxooctanoyl-[acp] => (3R)-3-Hydroxyoctanoyl-[acyl-carrier protein]. (3R)-3-Hydroxyoctanoyl-[acyl-carrier protein] + NADP+ <=> 3-Oxooctanoyl-[acp] + NADPH + H+ (R04536, EC 1.1.1.100). Catalysed by 3-oxoacyl-[acyl-carrier protein] reductase: fabG.
- 3-Oxodecanoyl-[acp] => (3R)-3-Hydroxydecanoyl-[acyl-carrier protein]. (3R)-3-Hydroxydecanoyl-[acyl-carrier protein] + NADP+ <=> 3-Oxodecanoyl-[acp] + NADPH (R04534, EC 1.1.1.100). Catalysed by 3-oxoacyl-[acyl-carrier protein] reductase: fabG.
- 3-Oxododecanoyl-[acp] => (3R)-3-Hydroxydodecanoyl-[acyl-carrier protein]. (3R)-3-Hydroxydodecanoyl-[acyl-carrier protein] + NADP+ <=> 3-Oxododecanoyl-[acp] + NADPH + H+ (R04964, EC 1.1.1.100). Catalysed by 3-oxoacyl-[acyl-carrier protein] reductase: fabG.
- 3-Oxotetradecanoyl-[acp] => (3R)-3-Hydroxytetradecanoyl-[acyl-carrier protein]. (3R)-3-Hydroxytetradecanoyl-[acyl-carrier protein] + NADP+ <=> 3-Oxotetradecanoyl-[acp] + NADPH + H+ (R04566, EC 1.1.1.100). Catalysed by 3-oxoacyl-[acyl-carrier protein] reductase: fabG.
- 3-Oxohexadecanoyl-[acp] => (3R)-3-Hydroxypalmitoyl-[acyl-carrier protein]. (3R)-3-Hydroxypalmitoyl-[acyl-carrier protein] + NADP+ <=> 3-Oxohexadecanoyl-[acp] + NADPH + H+ (R04543, EC 1.1.1.100). Catalysed by 3-oxoacyl-[acyl-carrier protein] reductase: fabG.
- Hexanoyl-CoA => trans-Hex-2-enoyl-CoA. Hexanoyl-CoA + FAD <=> trans-Hex-2-enoyl-CoA + FADH2 (R04751, EC 1.3.8.1). Catalysed by butyryl-CoA dehydrogenase: LV469_02755, LV469_08095.
- 3-Oxohexanoyl-CoA <=> Butanoyl-CoA + Acetyl-CoA. Acetyl-CoA + Butanoyl-CoA <=> CoA + 3-Oxohexanoyl-CoA (R01177, EC 2.3.1.9). Catalysed by acetyl-CoA C-acetyltransferase: LV469_06310.
- Butanoyl-CoA <=> Crotonoyl-CoA. Butanoyl-CoA + FAD <=> FADH2 + Crotonoyl-CoA (R01175, EC 1.3.8.1). Catalysed by butyryl-CoA dehydrogenase: LV469_02755, LV469_08095.
- Acetoacetyl-CoA <=> Acetyl-CoA. 2 Acetyl-CoA <=> CoA + Acetoacetyl-CoA (R00238, EC 2.3.1.9). Catalysed by acetyl-CoA C-acetyltransferase: LV469_06310.
- 3-Oxostearoyl-[acp] => (3R)-3-Hydroxyoctadecanoyl-[acyl-carrier protein]. 3-Oxostearoyl-[acp] + NADPH + H+ <=> (3R)-3-Hydroxyoctadecanoyl-[acyl-carrier protein] + NADP+ (R07763, EC 1.1.1.100). Catalysed by 3-oxoacyl-[acyl-carrier protein] reductase: fabG.
